# Fatty acid degradation - Bacillus pumilus SH-B9
KEGG pathway bpus00071
Organism: Bacillus pumilus SH-B9 (Prokaryotes > Bacteria > Bacilli > Bacillus)
Derived from the reference map by orthology, which does not show that the pathway is active here.
Class: Metabolism > Lipid metabolism

## beta-Oxidation (module M00087, partly present)
(1) Palmitoyl-CoA => trans-Hexadec-2-enoyl-CoA. Reaction R01279. No gene is listed for this step.
(2) trans-Hexadec-2-enoyl-CoA <=> (S)-3-Hydroxyhexadecanoyl-CoA. (S)-3-Hydroxyhexadecanoyl-CoA <=> trans-Hexadec-2-enoyl-CoA + H2O (R04738, EC 4.2.1.17). Catalysed by enoyl-CoA hydratase: UP12_12865.
(3) (S)-3-Hydroxyhexadecanoyl-CoA <=> 3-Oxopalmitoyl-CoA. (S)-3-Hydroxyhexadecanoyl-CoA + NAD+ <=> 3-Oxopalmitoyl-CoA + NADH + H+ (R04737, EC 1.1.1.35). Catalysed by 3-hydroxyacyl-CoA dehydrogenase: UP12_15460.
(4) 3-Oxopalmitoyl-CoA <=> Tetradecanoyl-CoA + Acetyl-CoA. Tetradecanoyl-CoA + Acetyl-CoA <=> CoA + 3-Oxopalmitoyl-CoA (R03991, EC 2.3.1.16). Catalysed by acetyl-CoA acyltransferase: UP12_15455.
(5) Tetradecanoyl-CoA => trans-Tetradec-2-enoyl-CoA. Reaction R03990. No gene is listed for this step.
(6) trans-Tetradec-2-enoyl-CoA <=> (S)-3-Hydroxytetradecanoyl-CoA. (S)-3-Hydroxytetradecanoyl-CoA <=> trans-Tetradec-2-enoyl-CoA + H2O (R04740, EC 4.2.1.17). Catalysed by enoyl-CoA hydratase: UP12_12865.
(7) (S)-3-Hydroxytetradecanoyl-CoA <=> 3-Oxotetradecanoyl-CoA. (S)-3-Hydroxytetradecanoyl-CoA + NAD+ <=> 3-Oxotetradecanoyl-CoA + NADH (R04739, EC 1.1.1.35). Catalysed by 3-hydroxyacyl-CoA dehydrogenase: UP12_15460.
(8) 3-Oxotetradecanoyl-CoA <=> Lauroyl-CoA + Acetyl-CoA. Lauroyl-CoA + Acetyl-CoA <=> CoA + 3-Oxotetradecanoyl-CoA (R03858, EC 2.3.1.16). Catalysed by acetyl-CoA acyltransferase: UP12_15455.
(9) Lauroyl-CoA => 2-trans-Dodecenoyl-CoA. Reaction R03857. No gene is listed for this step.
(10) 2-trans-Dodecenoyl-CoA <=> (S)-3-Hydroxydodecanoyl-CoA. (S)-3-Hydroxydodecanoyl-CoA <=> 2-trans-Dodecenoyl-CoA + H2O (R04170, EC 4.2.1.17). Catalysed by enoyl-CoA hydratase: UP12_12865.
(11) (S)-3-Hydroxydodecanoyl-CoA <=> 3-Oxododecanoyl-CoA. (S)-3-Hydroxydodecanoyl-CoA + NAD+ <=> 3-Oxododecanoyl-CoA + NADH + H+ (R04741, EC 1.1.1.35). Catalysed by 3-hydroxyacyl-CoA dehydrogenase: UP12_15460.
(12) 3-Oxododecanoyl-CoA <=> Decanoyl-CoA + Acetyl-CoA. Decanoyl-CoA + Acetyl-CoA <=> CoA + 3-Oxododecanoyl-CoA (R04742, EC 2.3.1.16). Catalysed by acetyl-CoA acyltransferase: UP12_15455.
(13) Decanoyl-CoA => trans-Dec-2-enoyl-CoA. Reaction R04754. No gene is listed for this step.
(14) trans-Dec-2-enoyl-CoA <=> (S)-Hydroxydecanoyl-CoA. (S)-Hydroxydecanoyl-CoA <=> trans-Dec-2-enoyl-CoA + H2O (R04744, EC 4.2.1.17). Catalysed by enoyl-CoA hydratase: UP12_12865.
(15) (S)-Hydroxydecanoyl-CoA <=> 3-Oxodecanoyl-CoA. (S)-Hydroxydecanoyl-CoA + NAD+ <=> 3-Oxodecanoyl-CoA + NADH + H+ (R04743, EC 1.1.1.35). Catalysed by 3-hydroxyacyl-CoA dehydrogenase: UP12_15460.
(16) 3-Oxodecanoyl-CoA <=> Octanoyl-CoA + Acetyl-CoA. Octanoyl-CoA + Acetyl-CoA <=> CoA + 3-Oxodecanoyl-CoA (R03778, EC 2.3.1.16). Catalysed by acetyl-CoA acyltransferase: UP12_15455.
(17) Octanoyl-CoA => trans-Oct-2-enoyl-CoA. Reaction R03777. No gene is listed for this step.
(18) trans-Oct-2-enoyl-CoA <=> (S)-3-Hydroxyoctanoyl-CoA. (S)-3-Hydroxyoctanoyl-CoA <=> trans-Oct-2-enoyl-CoA + H2O (R04746, EC 4.2.1.17). Catalysed by enoyl-CoA hydratase: UP12_12865.
(19) (S)-3-Hydroxyoctanoyl-CoA <=> 3-Oxooctanoyl-CoA. (S)-3-Hydroxyoctanoyl-CoA + NAD+ <=> 3-Oxooctanoyl-CoA + NADH + H+ (R04745, EC 1.1.1.35). Catalysed by 3-hydroxyacyl-CoA dehydrogenase: UP12_15460.
(20) 3-Oxooctanoyl-CoA <=> Hexanoyl-CoA + Acetyl-CoA. Hexanoyl-CoA + Acetyl-CoA <=> CoA + 3-Oxooctanoyl-CoA (R04747, EC 2.3.1.16). Catalysed by acetyl-CoA acyltransferase: UP12_15455.
(21) Hexanoyl-CoA => trans-Hex-2-enoyl-CoA. Reaction R04751. No gene is listed for this step.
(22) trans-Hex-2-enoyl-CoA <=> (S)-Hydroxyhexanoyl-CoA. Reaction R04749. No gene is listed for this step.
(23) (S)-Hydroxyhexanoyl-CoA <=> 3-Oxohexanoyl-CoA. (S)-Hydroxyhexanoyl-CoA + NAD+ <=> 3-Oxohexanoyl-CoA + NADH + H+ (R04748, EC 1.1.1.35). Catalysed by 3-hydroxyacyl-CoA dehydrogenase: UP12_15460.
(24) 3-Oxohexanoyl-CoA <=> Butanoyl-CoA + Acetyl-CoA. Acetyl-CoA + Butanoyl-CoA <=> CoA + 3-Oxohexanoyl-CoA (R01177, EC 2.3.1.16, 2.3.1.9). Catalysed by acetyl-CoA C-acetyltransferase: UP12_11955, UP12_17395; acetyl-CoA acyltransferase: UP12_15455.
(25) Butanoyl-CoA => Crotonoyl-CoA. Reaction R01175. No gene is listed for this step.
(26) Crotonoyl-CoA <=> (S)-3-Hydroxybutanoyl-CoA. (S)-3-Hydroxybutanoyl-CoA <=> Crotonoyl-CoA + H2O (R03026, EC 4.2.1.17). Catalysed by enoyl-CoA hydratase: UP12_12865.
(27) (S)-3-Hydroxybutanoyl-CoA <=> Acetoacetyl-CoA. (S)-3-Hydroxybutanoyl-CoA + NAD+ <=> Acetoacetyl-CoA + NADH + H+ (R01975, EC 1.1.1.35). Catalysed by 3-hydroxyacyl-CoA dehydrogenase: UP12_15460.
(28) Acetoacetyl-CoA <=> Acetyl-CoA. 2 Acetyl-CoA <=> CoA + Acetoacetyl-CoA (R00238, EC 2.3.1.16, 2.3.1.9). Catalysed by acetyl-CoA C-acetyltransferase: UP12_11955, UP12_17395; acetyl-CoA acyltransferase: UP12_15455.

## Further reactions
Hexadecanoic acid <=> Palmitoyl-CoA. ATP + Hexadecanoic acid + CoA <=> AMP + Palmitoyl-CoA + Diphosphate (R01280, EC 6.2.1.3). Catalysed by long-chain-fatty-acid---CoA ligase: UP12_12875, UP12_05195.
Primary alcohol <=> Aldehyde. Primary alcohol + NAD+ <=> Aldehyde + NADH + H+ (R00623, EC 1.1.1.1). Catalysed by S-(hydroxymethyl)glutathione dehydrogenase / alcohol dehydrogenase: UP12_01515.
Aldehyde <=> Fatty acid. Aldehyde + NAD+ + H2O <=> Fatty acid + NADH + H+ (R00631, EC 1.2.1.3). Catalysed by aldehyde dehydrogenase (NAD+): UP12_17720, UP12_09105, UP12_09505.
Fatty acid => alpha-Hydroxy fatty acid. [Reduced NADPH---hemoprotein reductase] + Fatty acid + Oxygen <=> alpha-Hydroxy fatty acid + [Oxidized NADPH---hemoprotein reductase] + H2O (R04121, EC 1.14.14.1). Catalysed by cytochrome P450 / NADPH-cytochrome P450 reductase: UP12_08650.

## Modules complete in this genome
beta-Oxidation, acyl-CoA synthesis (M00086)
